Nucleotide Salvage Pathway in an organism or community that the file does not name
Subsystem of SRR9205562.asm1 (Gibbons-Lab/2021_microbiome_course_data), a genome-scale metabolic model of an organism or community that the file does not name. It holds 118 reactions and 58 genes.
The model file names no subsystems; reactions are grouped by the subsystem or pathway that their identifiers have in BiGG, VMH, KEGG or MetaCyc, so a group may be only a fragment of its pathway.

- 3 CMP + H2O => Cytidine + Phosphate in the periplasm. 3'-nucleotidase (CMP) (periplasm) (EC 3.1.3.6), encoded by k141_11_108.
- 3 AMP + H2O => Adenosine + Phosphate in the periplasm. 3'-nucleotidase (AMP) (periplasm) (EC 3.1.3.6), encoded by k141_11_108.
- AMP + ATP <=> 2 ADP in the cytosol. Adenylate kinase (EC 2.7.4.3), encoded by k141_91_58.
- AMP + GTP <=> ADP + GDP in the cytosol. Adentylate kinase (GTP) (EC 2.7.4.10, 2.7.4.4), encoded by k141_91_58.
- ATP => CAMP + Diphosphate in the cytosol. Adenylate cyclase (EC 4.6.1.1), no gene assigned.
- CAMP + H2O => AMP + H+ in the cytosol. 3',5'-cyclic-nucleotide phosphodiesterase (EC 3.1.4.17, 3.1.4.53), encoded by k141_41_70.
- ADPribose + H2O => AMP + 2 H+ + Alpha-D-Ribose 5-phosphate in the cytosol. ADPribose diphosphatase (EC 3.6.1.13), encoded by k141_1_21.
- AMP + H2O => Adenine + Alpha-D-Ribose 5-phosphate in the cytosol. AMP nucleosidase (EC 3.2.2.4), encoded by k141_58_10.
- Adenine + 5-Phospho-alpha-D-ribose 1-diphosphate => AMP + Diphosphate in the cytosol. Adenine phosphoribosyltransferase (EC 2.4.2.7, 2.4.2.8), encoded by k141_35_87 or k141_91_59 or k141_93_377 or k141_95_296.
- Adenosine + Phosphate <=> Adenine + Alpha-D-Ribose 1-phosphate in the cytosol. Purine-nucleoside phosphorylase (Adenosine) (EC 2.4.2.1), encoded by k141_43_95 or k141_63_74.
- Deoxyadenosine + Phosphate <=> 2-Deoxy-D-ribose 1-phosphate + Adenine in the cytosol. Purine-nucleoside phosphorylase (Deoxyadenosine) (EC 2.4.2.1), encoded by k141_43_95 or k141_63_74.
- Deoxyuridine + Phosphate <=> 2-Deoxy-D-ribose 1-phosphate + Uracil in the cytosol. Deoxyuridine phosphorylase (EC 2.4.2.1, 2.4.2.2, 2.4.2.3, 2.4.2.4), encoded by k141_43_95 or k141_63_74.
- Deoxyguanosine + Phosphate <=> 2-Deoxy-D-ribose 1-phosphate + Guanine in the cytosol. Purine-nucleoside phosphorylase (Deoxyguanosine) (EC 2.4.2.1, 2.4.2.4), encoded by k141_43_95 or k141_63_74.
- Deoxyinosine + Phosphate <=> 2-Deoxy-D-ribose 1-phosphate + Hypoxanthine in the cytosol. Purine-nucleoside phosphorylase (Deoxyinosine) (EC 2.4.2.1, 2.4.2.4), encoded by k141_43_95 or k141_63_74.
- Phosphate + Thymidine <=> 2-Deoxy-D-ribose 1-phosphate + Thymine in the cytosol. Thymidine phosphorylase (EC 2.4.2.2, 2.4.2.4), encoded by k141_63_74.
- Hypoxanthine + 5-Phospho-alpha-D-ribose 1-diphosphate => IMP + Diphosphate in the cytosol. Hypoxanthine phosphoribosyltransferase (Hypoxanthine) (EC 2.4.2.8), encoded by k141_91_59.
- H2O + IMP => Inosine + Phosphate in the cytosol. 5'-nucleotidase (IMP) (EC 3.1.3.5, 3.1.3.99), encoded by k141_11_108.
- Inosine + Phosphate <=> Hypoxanthine + Alpha-D-Ribose 1-phosphate in the cytosol. Purine-nucleoside phosphorylase (Inosine) (EC 2.4.2.1, 2.4.2.15), encoded by k141_43_95 or k141_63_74.
- Guanosine + Phosphate <=> Guanine + Alpha-D-Ribose 1-phosphate in the cytosol. Purine-nucleoside phosphorylase (Guanosine) (EC 2.4.2.1, 2.4.2.15), encoded by k141_43_95 or k141_63_74.
- Guanine + H2O + H+ => Ammonium + Xanthine in the cytosol. Guanine deaminase (EC 3.5.4.3), encoded by k141_31_38.
- Phosphate + Xanthosine <=> Alpha-D-Ribose 1-phosphate + Xanthine in the cytosol. Purine-nucleoside phosphorylase (Xanthosine) (EC 2.4.2.-, 2.4.2.1), encoded by k141_63_74.
- 5-Phospho-alpha-D-ribose 1-diphosphate + Xanthine => Diphosphate + Xanthosine 5'-phosphate in the cytosol. Xanthine phosphoribosyltransferase (EC 2.4.2.22, 2.4.2.8), encoded by k141_35_87 or k141_91_59.
- H2O + Xanthosine 5'-phosphate => Phosphate + Xanthosine in the cytosol. 5'-nucleotidase (XMP) (EC 3.1.3.5), encoded by k141_11_108 or k141_95_57.
- Guanine + 5-Phospho-alpha-D-ribose 1-diphosphate => GMP + Diphosphate in the cytosol. Guanine phosphoribosyltransferase (EC 2.4.2.22, 2.4.2.7, 2.4.2.8), encoded by k141_91_59 or k141_93_377 or k141_95_296.
- ATP + GMP <=> ADP + GDP in the cytosol. Guanylate kinase (GMP:ATP) (EC 2.7.4.8), encoded by k141_44_12.
- GMP + H2O => Guanosine + Phosphate in the cytosol. 5'-nucleotidase (GMP) (EC 3.1.3.5), encoded by k141_11_108 or k141_95_57.
- 5,6-dihydrouracil + NAD+ <=> H+ + NADH + Uracil in the cytosol. Dihydrouracil dehydrogenase (NAD) (EC 1.3.1.1), encoded by k141_5_15.
- 5-Phospho-alpha-D-ribose 1-diphosphate + Uracil => Diphosphate + UMP in the cytosol. Uracil phosphoribosyltransferase (EC 2.4.2.9), encoded by k141_34_49.
- H2O + UMP => Phosphate + Uridine in the cytosol. 5'-nucleotidase (UMP) (EC 3.1.3.5), encoded by k141_11_108 or k141_95_57.
- ATP + Uridine => ADP + H+ + UMP in the cytosol. Uridine kinase  ATPUridine (EC 2.7.1.213, 2.7.1.48), encoded by k141_95_86 or k141_9_10.
- ATP + UMP <=> ADP + UDP in the cytosol. UMP kinase (EC 2.7.4.14, 2.7.4.22, 2.7.4.4), encoded by k141_44_126 or k141_5_17 or k141_74_20 or (k141_44_126 and k141_74_20).
- GTP + Uridine => GDP + H+ + UMP in the cytosol. Uridine kinase (GTP:Uridine) (EC 2.7.1.48), encoded by k141_95_86 or k141_9_10.
- 2 ATP + H+ => P1,P4-Bis(5'-adenosyl) tetraphosphate + Diphosphate in the cytosol. Ap4A synthetase (EC 2.7.7), encoded by k141_74_207 or k141_87_167.
- P1,P4-Bis(5'-adenosyl) tetraphosphate + H2O => 2 ADP + 2 H+ in the cytosol. Ap4A hydrolase (EC 3.6.1.41), no gene assigned.
- ATP + H2O + H+ => ITP + Ammonium in the cytosol. ATP amine hydrolysis (spontaneous) (EC 3.5.4.17, 3.5.4.18), spontaneous (no gene).
- AMP + ITP <=> ADP + IDP in the cytosol. Adentylate kinase (ITP), encoded by k141_91_58.
- H2O + ITP => H+ + IDP + Phosphate in the cytosol. Nucleoside-triphosphatase (ITP) (EC 3.6.1.5), encoded by k141_74_10.
- H2O + ITP => H+ + IMP + Diphosphate in the cytosol. Nucleoside triphosphate pyrophosphorylase (itp) (EC 3.6.1.-, 3.6.1.8, 3.6.1.9), encoded by k141_95_150 or k141_99_38.
- Cytosine + H2O + H+ => Ammonium + Uracil in the cytosol. Cytosine deaminase (EC 3.5.4.1), encoded by k141_74_28.
- ATP + CMP <=> ADP + CDP in the cytosol. Cytidylate kinase (CMP) (EC 2.7.4.14, 2.7.4.25), encoded by k141_44_126 or k141_5_17.
- ATP + CDP <=> ADP + CTP in the cytosol. Nucleoside-diphosphate kinase (ATP:CDP) (EC 2.7.4.6), encoded by k141_11_9 or k141_91_58.
- CTP + H2O => CDP + H+ + Phosphate in the cytosol. Nucleoside-triphosphatase (CTP) (EC 3.6.1.15, 3.6.1.5), encoded by k141_74_10.
- CDP + H+ + Phosphoenolpyruvate => CTP + Pyruvate in the cytosol. Pyruvate kinase(4) (EC 2.7.1.40), encoded by k141_1_71.
- CTP + H2O => CMP + H+ + Diphosphate in the cytosol. Nucleoside triphosphate pyrophosphorylase (ctp) (EC 3.6.1.65, 3.6.1.8, 3.6.1.9), encoded by k141_11_78 or k141_99_38.
- CTP + Reduced thioredoxin => DCTP + H2O + Oxidized thioredoxin in the cytosol. Ribonucleoside triphosphate reductase  CTP (EC 1.17.4.2), encoded by k141_44_28 or k141_74_43.
- DCTP + H2O + H+ => DUTP + Ammonium in the cytosol. DCTP deaminase (EC 3.5.4.13), encoded by k141_5_31.
- DUTP + H2O => DUMP + H+ + Diphosphate in the cytosol. DUTP diphosphatase (EC 3.6.1.-, 3.6.1.23, 3.6.1.9), encoded by k141_93_119 or k141_99_38.
- DUMP + H2O => Deoxyuridine + Phosphate in the cytosol. 5'-nucleotidase (dUMP) (EC 3.1.3.5, 3.1.3.89), encoded by k141_11_108 or k141_95_57.
- ATP + Deoxyuridine => ADP + DUMP + H+ in the cytosol. Deoxyuridine kinase (ATP:Deoxyuridine) (EC 2.7.1.145, 2.7.1.21), encoded by k141_80_62.
- DUMP + 5,10-Methylenetetrahydrofolate => 7,8-Dihydrofolate + DTMP in the cytosol. Thymidylate synthase (EC 2.1.1.45), encoded by k141_44_105.
- ATP + DTMP <=> ADP + DTDP in the cytosol. DTMP kinase (EC 2.7.4.12, 2.7.4.13, 2.7.4.9), no gene assigned.
- ATP + DTDP <=> ADP + DTTP in the cytosol. Nucleoside-diphosphate kinase (ATP:dTDP) (EC 2.7.4.6), encoded by k141_11_9 or k141_91_58.
- DTTP + H2O => DTMP + H+ + Diphosphate in the cytosol. Nucleoside triphosphate pyrophosphorylase (dttp) (EC 3.6.1.19, 3.6.1.9), encoded by k141_104_55 or k141_99_38.
- DTMP + H2O => Phosphate + Thymidine in the cytosol. 5'-nucleotidase (dTMP) (EC 3.1.3.35, 3.1.3.5, 3.1.3.89), encoded by k141_11_108 or k141_95_57.
- ATP + Thymidine => ADP + DTMP + H+ in the cytosol. Thymidine kinase (ATP:thymidine) (EC 2.7.1.145, 2.7.1.21), encoded by k141_80_62.
- ATP + DUMP <=> ADP + DUDP in the cytosol. Uridylate kinase (dUMP) (EC 2.7.4.13, 2.7.4.4, 2.7.4.9), encoded by k141_44_126 or k141_74_20.
- ATP + DUDP <=> ADP + DUTP in the cytosol. Nucleoside-diphosphate kinase (ATP:dUDP) (EC 2.7.4.6), encoded by k141_11_9 or k141_91_58.
- ATP + DCDP <=> ADP + DCTP in the cytosol. Nucleoside-diphosphate kinase (ATP:dCDP) (EC 2.7.4.6), encoded by k141_11_9 or k141_91_58.
- DCTP + H2O => DCMP + H+ + Diphosphate in the cytosol. Nucleoside triphosphate pyrophosphorylase (dctp) (EC 3.6.1.12, 3.6.1.65, 3.6.1.9), encoded by k141_11_78 or k141_99_38.
- ATP + DCMP <=> ADP + DCDP in the cytosol. Cytidylate kinase (dCMP) (EC 2.7.4.13, 2.7.4.14, 2.7.4.25), encoded by k141_44_126.
- DCMP + H2O => Deoxycytidine + Phosphate in the cytosol. 5'-nucleotidase (dCMP) (EC 3.1.3.5, 3.1.3.89), encoded by k141_11_108 or k141_95_57.
- Deoxycytidine + H2O + H+ => Deoxyuridine + Ammonium in the cytosol. Deoxycytidine deaminase (EC 3.5.4.5), encoded by k141_5_31.
- CTP + Flavodoxin (reduced) - obsolete => DCTP + Flavodoxin (oxidized) - obsolete + H2O in the cytosol. Ribonucleoside-triphosphate reductase (CTP) (flavodoxin), encoded by k141_44_28 or (k141_31_33 and k141_44_28) or (k141_44_28 and k141_87_71).
- CDP + Reduced thioredoxin => DCDP + H2O + Oxidized thioredoxin in the cytosol. Ribonucleoside-diphosphate reductase (CDP) (EC 1.17.4.1), encoded by k141_74_102 or k141_74_43 or k141_87_10 or k141_90_121 or k141_9_47 or (k141_74_43 and k141_90_121) or (k141_90_121 and k141_9_47).
- 2 GTP => Cyclic diguanosine monophosphate + 2 Diphosphate in the cytosol. Diguanylate cyclase, encoded by k141_82_11 or k141_83_2 or k141_87_281 or k141_87_78 or k141_98_44.
- GTP + 2 H2O => GMP + 2 H+ + 2 Phosphate in the cytosol. GTP diphosphohydrolase (EC 3.6.1.5), encoded by k141_11_103.
- GTP + H2O + H+ => Ammonium + XTP in the cytosol. GTP amine hydrolysis (spontaneous), spontaneous (no gene).
- H2O + XTP => H+ + Diphosphate + Xanthosine 5'-phosphate in the cytosol. Nucleoside triphosphate pyrophosphorylase (xtp) (EC 3.6.1.-, 3.6.1.66), encoded by k141_95_150 or k141_99_38.
- GTP => 3',5'-Cyclic GMP + Diphosphate in the cytosol. Guanylate cyclase (EC 4.6.1.1, 4.6.1.2), encoded by k141_87_78.
- 3',5'-Cyclic GMP + H2O => GMP + H+ in the cytosol. 3',5'-cyclic-nucleotide phosphodiesterase (EC 3.1.4.17, 3.1.4.35), encoded by k141_41_70.
- 5-Phosphoguanylyl(3->5)guanosine + H2O => 2 GMP + H+ in the cytosol. Linear diguanylate phosphodiesterase, no gene assigned.
- ATP + GDP <=> ADP + GTP in the cytosol. Nucleoside-diphosphate kinase (ATP:GDP) (EC 2.7.4.6), encoded by k141_11_9 or k141_91_58.
- ATP + UDP <=> ADP + UTP in the cytosol. Nucleoside-diphosphate kinase (ATP:UDP) (EC 2.7.4.6), encoded by k141_11_9 or k141_91_58.
- H2O + UTP => H+ + Diphosphate + UMP in the cytosol. Nucleoside triphosphate pyrophosphorylase (utp) (EC 3.6.1.8, 3.6.1.9), encoded by k141_104_55 or k141_99_38.
- Reduced thioredoxin + UTP => DUTP + H2O + Oxidized thioredoxin in the cytosol. Ribonucleoside triphosphate reductase  UTP (EC 1.17.4.2), encoded by k141_44_28 or k141_74_43.
- Flavodoxin (reduced) - obsolete + UTP => DUTP + Flavodoxin (oxidized) - obsolete + H2O in the cytosol. Ribonucleoside-triphosphate reductase (UTP) (flavodoxin), encoded by k141_44_28 or (k141_31_33 and k141_44_28) or (k141_44_28 and k141_87_71).
- ATP + H+ + Nicotinate D-ribonucleotide <=> Deamino-NAD+ + Diphosphate in the cytosol. Nicotinate-nucleotide adenylyltransferase (EC 2.7.7.1, 2.7.7.18), encoded by k141_44_11.
- H2O + Xanthosine 5'-phosphate => Phosphate + Xanthosine in the periplasm. 5'-nucleotidase (XMP) (EC 3.1.3.5), encoded by k141_95_57.
- DIMP C10H12N4O7P + H2O => Deoxyinosine + Phosphate in the periplasm. 5'-nucleotidase (dIMP) (periplasm), encoded by k141_95_57.
- DUMP + H2O => Deoxyuridine + Phosphate in the periplasm. 5'-nucleotidase (dUMP) (EC 3.1.3.5, 3.1.3.89), encoded by k141_95_57.
- H2O + UMP => Phosphate + Uridine in the periplasm. 5'-nucleotidase (UMP) (EC 3.1.3.5), encoded by k141_95_57.
- DCMP + H2O => Deoxycytidine + Phosphate in the periplasm. 5'-nucleotidase (dCMP) (EC 3.1.3.5, 3.1.3.89), encoded by k141_95_57.
- CMP + H2O => Cytidine + Phosphate in the cytosol. 5'-nucleotidase (CMP) (EC 3.1.3.5, 3.1.3.91), encoded by k141_11_108 or k141_95_57.
- ATP + Cytidine => ADP + CMP + H+ in the cytosol. ATP:cytidine 5'-phosphotransferase (EC 2.7.1.213, 2.7.1.48), encoded by k141_95_86 or k141_9_10.
- Cytidine + GTP => CMP + GDP + H+ in the cytosol. Cytidine kinase (GTP) (EC 2.7.1.213, 2.7.1.48), encoded by k141_95_86 or k141_9_10.
- DTMP + H2O => Phosphate + Thymidine in the periplasm. 5'-nucleotidase (dTMP) (EC 3.1.3.35, 3.1.3.5, 3.1.3.89), encoded by k141_95_57.
- DAMP + H2O => Deoxyadenosine + Phosphate in the periplasm. 5'-nucleotidase (dAMP) (EC 3.1.3.5, 3.1.3.89), encoded by k141_95_57.
- AMP + H2O => Adenosine + Phosphate in the cytosol. 5'-nucleotidase (AMP) (EC 3.1.3.5), encoded by k141_11_108 or k141_95_57.
- Adenosine + H2O + H+ => Inosine + Ammonium in the cytosol. Adenosine deaminase (EC 3.5.4.4), encoded by k141_74_28.
- Adenosine + ATP => ADP + AMP + H+ in the cytosol. Adenosine kinase (EC 2.7.1.20, 2.7.1.74), encoded by k141_34_39 or k141_91_58.
- DGMP + H2O => Deoxyguanosine + Phosphate in the periplasm. 5'-nucleotidase (dGMP) (EC 3.1.3.5, 3.1.3.89), encoded by k141_95_57.
- GTP + H2O => GDP + H+ + Phosphate in the cytosol. Nucleoside-triphosphatase (GTP) (EC 3.6.1.15, 3.6.1.5, 3.6.5.1, 3.6.5.2, 3.6.5.3, 3.6.5.4, 3.6.5.5, 3.6.5.6), encoded by k141_11_123 or k141_33_31 or k141_74_10 or k141_74_3 or k141_93_66 or (k141_33_19 and k141_33_31 and k141_74_80 and k141_95_150).
- GTP + H2O => GMP + H+ + Diphosphate in the cytosol. Nucleoside triphosphate pyrophosphorylase (gtp) (EC 3.6.1.-, 3.6.1.8, 3.6.1.9), encoded by k141_1_21 or k141_99_38.
- ATP + H2O => AMP + H+ + Diphosphate in the cytosol. Nucleoside triphosphate pyrophosphorylase (atp) (EC 3.6.1.8, 3.6.1.9), encoded by k141_99_38.
- GTP + H2O => Guanosine + Inorganic triphosphate in the cytosol. Nucleoside triphosphate tripolyhydrolase, encoded by k141_93_118.
- H+ + Phosphoenolpyruvate + UDP => Pyruvate + UTP in the cytosol. Pyruvate kinase(2) (EC 2.7.1.40), encoded by k141_1_71.
- GDP + H+ + Phosphoenolpyruvate => GTP + Pyruvate in the cytosol. Pyruvate kinase(3) (EC 2.7.1.40), encoded by k141_1_71.
- ADP + Reduced thioredoxin => DADP + H2O + Oxidized thioredoxin in the cytosol. Ribonucleoside-diphosphate reductase (ADP) (EC 1.17.4.1), encoded by k141_74_102 or k141_74_43 or k141_87_10 or k141_90_121 or k141_9_47 or (k141_74_43 and k141_90_121) or (k141_90_121 and k141_9_47).
- ATP + DAMP <=> ADP + DADP in the cytosol. Deoxyadenylate kinase (EC 2.7.4.11, 2.7.4.13, 2.7.4.3), encoded by k141_91_58.
- ATP + DADP <=> ADP + DATP in the cytosol. Nucleoside-diphosphate kinase (ATP:dADP) (EC 2.7.4.6), encoded by k141_11_9 or k141_91_58.
- DATP + H2O + H+ => DITP(4-) + Ammonium in the cytosol. DATP amine hydrolysis (spontaneous), spontaneous (no gene).
- DITP(4-) + H2O => DIDP; 2'-deoxyinosine-5'-diphosphate(3-) + H+ + Phosphate in the cytosol. Nucleoside-triphosphatase (dITP), encoded by k141_95_150.
- DITP(4-) + H2O => DIMP C10H12N4O7P + H+ + Diphosphate in the cytosol. Nucleoside triphosphate pyrophosphorylase (ditp) (EC 3.6.1.-, 3.6.1.66), encoded by k141_95_150 or k141_99_38.
- DIMP C10H12N4O7P + H2O => Deoxyinosine + Phosphate in the cytosol. 5'-nucleotidase (dIMP), encoded by k141_11_108.
- DATP + H2O => DAMP + H+ + Diphosphate in the cytosol. Nucleoside triphosphate pyrophosphorylase (datp) (EC 3.6.1.19, 3.6.1.9), encoded by k141_99_38.
- DAMP + H2O => Deoxyadenosine + Phosphate in the cytosol. 5'-nucleotidase (dAMP) (EC 3.1.3.5, 3.1.3.89), encoded by k141_11_108 or k141_95_57.
- Deoxyadenosine + H2O + H+ => Deoxyinosine + Ammonium in the cytosol. Deoxyadenosine deaminase (EC 3.5.4.4), encoded by k141_74_28.
- GDP + Reduced thioredoxin => DGDP + H2O + Oxidized thioredoxin in the cytosol. Ribonucleoside-diphosphate reductase (GDP) (EC 1.17.4.1), encoded by k141_74_102 or k141_74_43 or k141_87_10 or k141_90_121 or k141_9_47 or (k141_74_43 and k141_90_121) or (k141_90_121 and k141_9_47).
- ATP + DGMP <=> ADP + DGDP in the cytosol. Deoxyguanylate kinase (dGMP:ATP) (EC 2.7.4.12, 2.7.4.13, 2.7.4.8), encoded by k141_44_12.
- ATP + DGDP <=> ADP + DGTP in the cytosol. Nucleoside-diphosphate kinase (ATP:dGDP) (EC 2.7.4.6), encoded by k141_11_9 or k141_91_58.
- DGTP + H2O => DGMP + H+ + Diphosphate in the cytosol. Nucleoside triphosphate pyrophosphorylase (dgtp) (EC 3.6.1.-, 3.6.1.19, 3.6.1.9), encoded by k141_1_21 or k141_99_38.
- DGMP + H2O => Deoxyguanosine + Phosphate in the cytosol. 5'-nucleotidase (dGMP) (EC 3.1.3.5, 3.1.3.89), encoded by k141_11_108 or k141_95_57.
- DGTP + H2O => Deoxyguanosine + Inorganic triphosphate in the cytosol. Nucleoside triphosphate tripolyhydrolase (EC 3.1.5.1), encoded by k141_93_118.
- Reduced thioredoxin + UDP => DUDP + H2O + Oxidized thioredoxin in the cytosol. Ribonucleoside-diphosphate reductase (UDP) (EC 1.17.4.1), encoded by k141_74_102 or k141_74_43 or k141_87_10 or k141_90_121 or k141_9_47 or (k141_74_43 and k141_90_121) or (k141_90_121 and k141_9_47).
- ATP + Reduced thioredoxin => DATP + H2O + Oxidized thioredoxin in the cytosol. Ribonucleoside triphosphate reductase  ATP (EC 1.17.4.2), encoded by k141_44_28 or k141_74_43.
- ATP + Flavodoxin (reduced) - obsolete => DATP + Flavodoxin (oxidized) - obsolete + H2O in the cytosol. Ribonucleoside-triphosphate reductase (ATP) (flavodoxin), encoded by k141_44_28 or (k141_31_33 and k141_44_28) or (k141_44_28 and k141_87_71).
- GTP + Reduced thioredoxin => DGTP + H2O + Oxidized thioredoxin in the cytosol. Ribonucleoside triphosphate reductase  GTP (EC 1.17.4.2), encoded by k141_44_28 or k141_74_43.
- Flavodoxin (reduced) - obsolete + GTP => DGTP + Flavodoxin (oxidized) - obsolete + H2O in the cytosol. Ribonucleoside-triphosphate reductase (GTP) (flavodoxin), encoded by k141_44_28 or (k141_31_33 and k141_44_28) or (k141_44_28 and k141_87_71).

Genes: k141_11_108, k141_74_28, k141_91_58, k141_34_39, k141_1_21, k141_35_87, k141_91_59, k141_93_377, k141_95_296, k141_58_10, k141_74_207, k141_87_167, k141_95_86, k141_9_10, k141_44_126, k141_5_17, k141_5_31, k141_44_12, k141_82_11, k141_83_2, k141_87_281, k141_87_78, k141_98_44, k141_5_15, k141_80_62, k141_43_95, k141_63_74, k141_93_119, k141_99_38, k141_11_103, k141_31_38, k141_11_9, k141_44_11, k141_95_57, k141_74_10, k141_95_150, k141_11_123, k141_33_31, k141_74_3, k141_93_66, k141_33_19, k141_74_80, k141_11_78, k141_104_55, k141_93_118, k141_41_70, k141_1_71, k141_74_102, k141_74_43, k141_87_10, k141_90_121, k141_9_47, k141_44_28, k141_31_33, k141_87_71, k141_44_105, k141_74_20, k141_34_49